Reactions with no subsystem in Saccharomyces cerevisiae S288C (part 93 of 128)
Subsystem of modelSCE_Inulinase (edkerk/pcSecYeastSpecies), a genome-scale metabolic model of Saccharomyces cerevisiae S288C. It holds 21267 reactions and 874 genes.

- 2086 H2O + 1043 ATP + 1043 GTP + 50 Ala-tRNA(Ala) + 20 Arg-tRNA(Arg) + 23 Asn-tRNA(Asn) + 28 Asp-tRNA(Asp) + 6 Cys-tRNA(Cys) + 16 Gln-tRNA(Gln) + 30 Glu-tRNA(Glu) + 42 Gly-tRNA(Gly) + 8 His-tRNA(His) + 33 Ile-tRNA(Ile) + 35 Leu-tRNA(Leu) + 41 Lys-tRNA(Lys) + 9 Met-tRNA(Met) + 24 Phe-tRNA(Phe) + 22 Pro-tRNA(Pro) + 32 Ser-tRNA(Ser) + 33 Thr-tRNA(Thr) + 6 Trp-tRNA(Trp) + 15 Tyr-tRNA(Tyr) + 48 Val-tRNA(Val) → 2086 H+ + 2086 phosphate + 1043 ADP + 1043 GDP + 50 tRNA(Ala) + 20 tRNA(Arg) + 23 tRNA(Asn) + 28 tRNA(Asp) + 6 tRNA(Cys) + 16 tRNA(Gln) + 30 tRNA(Glu) + 42 tRNA(Gly) + 8 tRNA(His) + 33 tRNA(Ile) + 35 tRNA(Leu) + 41 tRNA(Lys) + 9 tRNA(Met) + 24 tRNA(Phe) + 22 tRNA(Pro) + 32 tRNA(Ser) + 33 tRNA(Thr) + 6 tRNA(Trp) + 15 tRNA(Tyr) + 48 tRNA(Val) + YER073W_peptide in the cytoplasm. r_YER073W_peptide_translation, no gene assigned.
- 1882 H2O + 941 ATP + 941 GTP + 36 Ala-tRNA(Ala) + 13 Arg-tRNA(Arg) + 31 Asn-tRNA(Asn) + 20 Asp-tRNA(Asp) + 5 Cys-tRNA(Cys) + 22 Gln-tRNA(Gln) + 29 Glu-tRNA(Glu) + 29 Gly-tRNA(Gly) + 11 His-tRNA(His) + 41 Ile-tRNA(Ile) + 43 Leu-tRNA(Leu) + 23 Lys-tRNA(Lys) + 11 Met-tRNA(Met) + 13 Phe-tRNA(Phe) + 17 Pro-tRNA(Pro) + 44 Ser-tRNA(Ser) + 29 Thr-tRNA(Thr) + 3 Trp-tRNA(Trp) + 14 Tyr-tRNA(Tyr) + 36 Val-tRNA(Val) → 1882 H+ + 1882 phosphate + 941 ADP + 941 GDP + 36 tRNA(Ala) + 13 tRNA(Arg) + 31 tRNA(Asn) + 20 tRNA(Asp) + 5 tRNA(Cys) + 22 tRNA(Gln) + 29 tRNA(Glu) + 29 tRNA(Gly) + 11 tRNA(His) + 41 tRNA(Ile) + 43 tRNA(Leu) + 23 tRNA(Lys) + 11 tRNA(Met) + 13 tRNA(Phe) + 17 tRNA(Pro) + 44 tRNA(Ser) + 29 tRNA(Thr) + 3 tRNA(Trp) + 14 tRNA(Tyr) + 36 tRNA(Val) + YER081W_peptide in the cytoplasm. r_YER081W_peptide_translation, no gene assigned.
- 2310 H2O + 1155 ATP + 1155 GTP + 41 Ala-tRNA(Ala) + 32 Arg-tRNA(Arg) + 26 Asn-tRNA(Asn) + 27 Asp-tRNA(Asp) + 5 Cys-tRNA(Cys) + 23 Gln-tRNA(Gln) + 34 Glu-tRNA(Glu) + 41 Gly-tRNA(Gly) + 18 His-tRNA(His) + 34 Ile-tRNA(Ile) + 55 Leu-tRNA(Leu) + 34 Lys-tRNA(Lys) + 11 Met-tRNA(Met) + 23 Phe-tRNA(Phe) + 27 Pro-tRNA(Pro) + 40 Ser-tRNA(Ser) + 30 Thr-tRNA(Thr) + Trp-tRNA(Trp) + 20 Tyr-tRNA(Tyr) + 55 Val-tRNA(Val) → 2310 H+ + 2310 phosphate + 1155 ADP + 1155 GDP + 41 tRNA(Ala) + 32 tRNA(Arg) + 26 tRNA(Asn) + 27 tRNA(Asp) + 5 tRNA(Cys) + 23 tRNA(Gln) + 34 tRNA(Glu) + 41 tRNA(Gly) + 18 tRNA(His) + 34 tRNA(Ile) + 55 tRNA(Leu) + 34 tRNA(Lys) + 11 tRNA(Met) + 23 tRNA(Phe) + 27 tRNA(Pro) + 40 tRNA(Ser) + 30 tRNA(Thr) + tRNA(Trp) + 20 tRNA(Tyr) + 55 tRNA(Val) + YER086W_peptide in the cytoplasm. r_YER086W_peptide_translation, no gene assigned.
- 2310 H2O + 1155 ATP + 1155 GTP + 24 Ala-tRNA(Ala) + 28 Arg-tRNA(Arg) + 35 Asn-tRNA(Asn) + 41 Asp-tRNA(Asp) + 15 Cys-tRNA(Cys) + 22 Gln-tRNA(Gln) + 37 Glu-tRNA(Glu) + 36 Gly-tRNA(Gly) + 13 His-tRNA(His) + 38 Ile-tRNA(Ile) + 56 Leu-tRNA(Leu) + 50 Lys-tRNA(Lys) + 17 Met-tRNA(Met) + 23 Phe-tRNA(Phe) + 20 Pro-tRNA(Pro) + 45 Ser-tRNA(Ser) + 22 Thr-tRNA(Thr) + 10 Trp-tRNA(Trp) + 18 Tyr-tRNA(Tyr) + 27 Val-tRNA(Val) → 2310 H+ + 2310 phosphate + 1155 ADP + 1155 GDP + 24 tRNA(Ala) + 28 tRNA(Arg) + 35 tRNA(Asn) + 41 tRNA(Asp) + 15 tRNA(Cys) + 22 tRNA(Gln) + 37 tRNA(Glu) + 36 tRNA(Gly) + 13 tRNA(His) + 38 tRNA(Ile) + 56 tRNA(Leu) + 50 tRNA(Lys) + 17 tRNA(Met) + 23 tRNA(Phe) + 20 tRNA(Pro) + 45 tRNA(Ser) + 22 tRNA(Thr) + 10 tRNA(Trp) + 18 tRNA(Tyr) + 27 tRNA(Val) + YER087W_peptide in the cytoplasm. r_YER087W_peptide_translation, no gene assigned.
- 2034 H2O + 1017 ATP + 1017 GTP + 34 Ala-tRNA(Ala) + 25 Arg-tRNA(Arg) + 22 Asn-tRNA(Asn) + 35 Asp-tRNA(Asp) + 6 Cys-tRNA(Cys) + 21 Gln-tRNA(Gln) + 32 Glu-tRNA(Glu) + 29 Gly-tRNA(Gly) + 12 His-tRNA(His) + 40 Ile-tRNA(Ile) + 45 Leu-tRNA(Leu) + 30 Lys-tRNA(Lys) + 12 Met-tRNA(Met) + 15 Phe-tRNA(Phe) + 29 Pro-tRNA(Pro) + 35 Ser-tRNA(Ser) + 31 Thr-tRNA(Thr) + 2 Trp-tRNA(Trp) + 22 Tyr-tRNA(Tyr) + 31 Val-tRNA(Val) → 2034 H+ + 2034 phosphate + 1017 ADP + 1017 GDP + 34 tRNA(Ala) + 25 tRNA(Arg) + 22 tRNA(Asn) + 35 tRNA(Asp) + 6 tRNA(Cys) + 21 tRNA(Gln) + 32 tRNA(Glu) + 29 tRNA(Gly) + 12 tRNA(His) + 40 tRNA(Ile) + 45 tRNA(Leu) + 30 tRNA(Lys) + 12 tRNA(Met) + 15 tRNA(Phe) + 29 tRNA(Pro) + 35 tRNA(Ser) + 31 tRNA(Thr) + 2 tRNA(Trp) + 22 tRNA(Tyr) + 31 tRNA(Val) + YER090W_peptide in the cytoplasm. r_YER090W_peptide_translation, no gene assigned.
- 3074 H2O + 1537 ATP + 1537 GTP + 65 Ala-tRNA(Ala) + 33 Arg-tRNA(Arg) + 34 Asn-tRNA(Asn) + 48 Asp-tRNA(Asp) + 3 Cys-tRNA(Cys) + 30 Gln-tRNA(Gln) + 53 Glu-tRNA(Glu) + 42 Gly-tRNA(Gly) + 12 His-tRNA(His) + 46 Ile-tRNA(Ile) + 69 Leu-tRNA(Leu) + 61 Lys-tRNA(Lys) + 10 Met-tRNA(Met) + 38 Phe-tRNA(Phe) + 38 Pro-tRNA(Pro) + 48 Ser-tRNA(Ser) + 43 Thr-tRNA(Thr) + 9 Trp-tRNA(Trp) + 25 Tyr-tRNA(Tyr) + 61 Val-tRNA(Val) → 3074 H+ + 3074 phosphate + 1537 ADP + 1537 GDP + 65 tRNA(Ala) + 33 tRNA(Arg) + 34 tRNA(Asn) + 48 tRNA(Asp) + 3 tRNA(Cys) + 30 tRNA(Gln) + 53 tRNA(Glu) + 42 tRNA(Gly) + 12 tRNA(His) + 46 tRNA(Ile) + 69 tRNA(Leu) + 61 tRNA(Lys) + 10 tRNA(Met) + 38 tRNA(Phe) + 38 tRNA(Pro) + 48 tRNA(Ser) + 43 tRNA(Thr) + 9 tRNA(Trp) + 25 tRNA(Tyr) + 61 tRNA(Val) + YER091C_peptide in the cytoplasm. r_YER091C_peptide_translation, no gene assigned.
- 1278 H2O + 639 ATP + 639 GTP + 27 Ala-tRNA(Ala) + 15 Arg-tRNA(Arg) + 15 Asn-tRNA(Asn) + 23 Asp-tRNA(Asp) + 6 Cys-tRNA(Cys) + 8 Gln-tRNA(Gln) + 15 Glu-tRNA(Glu) + 19 Gly-tRNA(Gly) + 11 His-tRNA(His) + 29 Ile-tRNA(Ile) + 32 Leu-tRNA(Leu) + 17 Lys-tRNA(Lys) + 8 Met-tRNA(Met) + 8 Phe-tRNA(Phe) + 11 Pro-tRNA(Pro) + 23 Ser-tRNA(Ser) + 19 Thr-tRNA(Thr) + 8 Tyr-tRNA(Tyr) + 25 Val-tRNA(Val) → 1278 H+ + 1278 phosphate + 639 ADP + 639 GDP + 27 tRNA(Ala) + 15 tRNA(Arg) + 15 tRNA(Asn) + 23 tRNA(Asp) + 6 tRNA(Cys) + 8 tRNA(Gln) + 15 tRNA(Glu) + 19 tRNA(Gly) + 11 tRNA(His) + 29 tRNA(Ile) + 32 tRNA(Leu) + 17 tRNA(Lys) + 8 tRNA(Met) + 8 tRNA(Phe) + 11 tRNA(Pro) + 23 tRNA(Ser) + 19 tRNA(Thr) + 8 tRNA(Tyr) + 25 tRNA(Val) + YER099C_peptide in the cytoplasm. r_YER099C_peptide_translation, no gene assigned.
- 1798 H2O + 899 ATP + 899 GTP + 41 Ala-tRNA(Ala) + 16 Arg-tRNA(Arg) + 15 Asn-tRNA(Asn) + 8 Asp-tRNA(Asp) + 10 Cys-tRNA(Cys) + 12 Gln-tRNA(Gln) + 13 Glu-tRNA(Glu) + 25 Gly-tRNA(Gly) + 10 His-tRNA(His) + 52 Ile-tRNA(Ile) + 61 Leu-tRNA(Leu) + 14 Lys-tRNA(Lys) + 15 Met-tRNA(Met) + 21 Phe-tRNA(Phe) + 21 Pro-tRNA(Pro) + 40 Ser-tRNA(Ser) + 22 Thr-tRNA(Thr) + 3 Trp-tRNA(Trp) + 15 Tyr-tRNA(Tyr) + 35 Val-tRNA(Val) → 1798 H+ + 1798 phosphate + 899 ADP + 899 GDP + 41 tRNA(Ala) + 16 tRNA(Arg) + 15 tRNA(Asn) + 8 tRNA(Asp) + 10 tRNA(Cys) + 12 tRNA(Gln) + 13 tRNA(Glu) + 25 tRNA(Gly) + 10 tRNA(His) + 52 tRNA(Ile) + 61 tRNA(Leu) + 14 tRNA(Lys) + 15 tRNA(Met) + 21 tRNA(Phe) + 21 tRNA(Pro) + 40 tRNA(Ser) + 22 tRNA(Thr) + 3 tRNA(Trp) + 15 tRNA(Tyr) + 35 tRNA(Val) + YER119C_peptide in the cytoplasm. r_YER119C_peptide_translation, no gene assigned.
- 1950 H2O + 975 ATP + 975 GTP + 36 Ala-tRNA(Ala) + 27 Arg-tRNA(Arg) + 16 Asn-tRNA(Asn) + 9 Asp-tRNA(Asp) + 3 Cys-tRNA(Cys) + 15 Gln-tRNA(Gln) + 22 Glu-tRNA(Glu) + 31 Gly-tRNA(Gly) + 10 His-tRNA(His) + 30 Ile-tRNA(Ile) + 61 Leu-tRNA(Leu) + 35 Lys-tRNA(Lys) + 17 Met-tRNA(Met) + 23 Phe-tRNA(Phe) + 22 Pro-tRNA(Pro) + 42 Ser-tRNA(Ser) + 30 Thr-tRNA(Thr) + 15 Trp-tRNA(Trp) + 10 Tyr-tRNA(Tyr) + 33 Val-tRNA(Val) → 1950 H+ + 1950 phosphate + 975 ADP + 975 GDP + 36 tRNA(Ala) + 27 tRNA(Arg) + 16 tRNA(Asn) + 9 tRNA(Asp) + 3 tRNA(Cys) + 15 tRNA(Gln) + 22 tRNA(Glu) + 31 tRNA(Gly) + 10 tRNA(His) + 30 tRNA(Ile) + 61 tRNA(Leu) + 35 tRNA(Lys) + 17 tRNA(Met) + 23 tRNA(Phe) + 22 tRNA(Pro) + 42 tRNA(Ser) + 30 tRNA(Thr) + 15 tRNA(Trp) + 10 tRNA(Tyr) + 33 tRNA(Val) + YER141W_peptide in the cytoplasm. r_YER141W_peptide_translation, no gene assigned.
- 1778 H2O + 889 ATP + 889 GTP + 32 Ala-tRNA(Ala) + 24 Arg-tRNA(Arg) + 26 Asn-tRNA(Asn) + 22 Asp-tRNA(Asp) + 6 Cys-tRNA(Cys) + 13 Gln-tRNA(Gln) + 25 Glu-tRNA(Glu) + 31 Gly-tRNA(Gly) + 10 His-tRNA(His) + 34 Ile-tRNA(Ile) + 40 Leu-tRNA(Leu) + 19 Lys-tRNA(Lys) + 14 Met-tRNA(Met) + 20 Phe-tRNA(Phe) + 23 Pro-tRNA(Pro) + 34 Ser-tRNA(Ser) + 33 Thr-tRNA(Thr) + 3 Trp-tRNA(Trp) + 20 Tyr-tRNA(Tyr) + 15 Val-tRNA(Val) → 1778 H+ + 1778 phosphate + 889 ADP + 889 GDP + 32 tRNA(Ala) + 24 tRNA(Arg) + 26 tRNA(Asn) + 22 tRNA(Asp) + 6 tRNA(Cys) + 13 tRNA(Gln) + 25 tRNA(Glu) + 31 tRNA(Gly) + 10 tRNA(His) + 34 tRNA(Ile) + 40 tRNA(Leu) + 19 tRNA(Lys) + 14 tRNA(Met) + 20 tRNA(Phe) + 23 tRNA(Pro) + 34 tRNA(Ser) + 33 tRNA(Thr) + 3 tRNA(Trp) + 20 tRNA(Tyr) + 15 tRNA(Val) + YER152C_peptide in the cytoplasm. r_YER152C_peptide_translation, no gene assigned.
- 934 H2O + 467 ATP + 467 GTP + 16 Ala-tRNA(Ala) + 14 Arg-tRNA(Arg) + 12 Asn-tRNA(Asn) + 9 Asp-tRNA(Asp) + 8 Gln-tRNA(Gln) + 21 Glu-tRNA(Glu) + 15 Gly-tRNA(Gly) + 11 His-tRNA(His) + 16 Ile-tRNA(Ile) + 20 Leu-tRNA(Leu) + 8 Lys-tRNA(Lys) + 4 Met-tRNA(Met) + 4 Phe-tRNA(Phe) + 14 Pro-tRNA(Pro) + 12 Ser-tRNA(Ser) + 16 Thr-tRNA(Thr) + 2 Trp-tRNA(Trp) + 14 Tyr-tRNA(Tyr) + 17 Val-tRNA(Val) → 934 H+ + 934 phosphate + 467 ADP + 467 GDP + 16 tRNA(Ala) + 14 tRNA(Arg) + 12 tRNA(Asn) + 9 tRNA(Asp) + 8 tRNA(Gln) + 21 tRNA(Glu) + 15 tRNA(Gly) + 11 tRNA(His) + 16 tRNA(Ile) + 20 tRNA(Leu) + 8 tRNA(Lys) + 4 tRNA(Met) + 4 tRNA(Phe) + 14 tRNA(Pro) + 12 tRNA(Ser) + 16 tRNA(Thr) + 2 tRNA(Trp) + 14 tRNA(Tyr) + 17 tRNA(Val) + YER163C_peptide in the cytoplasm. r_YER163C_peptide_translation, no gene assigned.
- 906 H2O + 453 ATP + 453 GTP + 12 Ala-tRNA(Ala) + 13 Arg-tRNA(Arg) + 6 Asn-tRNA(Asn) + 14 Asp-tRNA(Asp) + 9 Gln-tRNA(Gln) + 14 Glu-tRNA(Glu) + 15 Gly-tRNA(Gly) + 3 His-tRNA(His) + 14 Ile-tRNA(Ile) + 34 Leu-tRNA(Leu) + 18 Lys-tRNA(Lys) + 3 Met-tRNA(Met) + 5 Phe-tRNA(Phe) + 13 Pro-tRNA(Pro) + 17 Ser-tRNA(Ser) + 17 Thr-tRNA(Thr) + 2 Trp-tRNA(Trp) + 8 Tyr-tRNA(Tyr) + 9 Val-tRNA(Val) → 906 H+ + 906 phosphate + 453 ADP + 453 GDP + 12 tRNA(Ala) + 13 tRNA(Arg) + 6 tRNA(Asn) + 14 tRNA(Asp) + 9 tRNA(Gln) + 14 tRNA(Glu) + 15 tRNA(Gly) + 3 tRNA(His) + 14 tRNA(Ile) + 34 tRNA(Leu) + 18 tRNA(Lys) + 3 tRNA(Met) + 5 tRNA(Phe) + 13 tRNA(Pro) + 17 tRNA(Ser) + 17 tRNA(Thr) + 2 tRNA(Trp) + 8 tRNA(Tyr) + 9 tRNA(Val) + YER170W_peptide in the cytoplasm. r_YER170W_peptide_translation, no gene assigned.
- 982 H2O + 491 ATP + 491 GTP + 18 Ala-tRNA(Ala) + 8 Arg-tRNA(Arg) + 9 Asn-tRNA(Asn) + 16 Asp-tRNA(Asp) + 2 Cys-tRNA(Cys) + 15 Gln-tRNA(Gln) + 26 Glu-tRNA(Glu) + 10 Gly-tRNA(Gly) + 3 His-tRNA(His) + 17 Ile-tRNA(Ile) + 19 Leu-tRNA(Leu) + 16 Lys-tRNA(Lys) + 5 Met-tRNA(Met) + 16 Phe-tRNA(Phe) + 11 Pro-tRNA(Pro) + 22 Ser-tRNA(Ser) + 10 Thr-tRNA(Thr) + 2 Trp-tRNA(Trp) + 4 Tyr-tRNA(Tyr) + 16 Val-tRNA(Val) → 982 H+ + 982 phosphate + 491 ADP + 491 GDP + 18 tRNA(Ala) + 8 tRNA(Arg) + 9 tRNA(Asn) + 16 tRNA(Asp) + 2 tRNA(Cys) + 15 tRNA(Gln) + 26 tRNA(Glu) + 10 tRNA(Gly) + 3 tRNA(His) + 17 tRNA(Ile) + 19 tRNA(Leu) + 16 tRNA(Lys) + 5 tRNA(Met) + 16 tRNA(Phe) + 11 tRNA(Pro) + 22 tRNA(Ser) + 10 tRNA(Thr) + 2 tRNA(Trp) + 4 tRNA(Tyr) + 16 tRNA(Val) + YER174C_peptide in the cytoplasm. r_YER174C_peptide_translation, no gene assigned.
- 1202 H2O + 601 ATP + 601 GTP + 16 Ala-tRNA(Ala) + 15 Arg-tRNA(Arg) + 7 Asn-tRNA(Asn) + 28 Asp-tRNA(Asp) + 3 Cys-tRNA(Cys) + 12 Gln-tRNA(Gln) + 19 Glu-tRNA(Glu) + 14 Gly-tRNA(Gly) + 7 His-tRNA(His) + 16 Ile-tRNA(Ile) + 20 Leu-tRNA(Leu) + 27 Lys-tRNA(Lys) + 8 Met-tRNA(Met) + 17 Phe-tRNA(Phe) + 15 Pro-tRNA(Pro) + 24 Ser-tRNA(Ser) + 14 Thr-tRNA(Thr) + 7 Trp-tRNA(Trp) + 14 Tyr-tRNA(Tyr) + 17 Val-tRNA(Val) → 1202 H+ + 1202 phosphate + 601 ADP + 601 GDP + 16 tRNA(Ala) + 15 tRNA(Arg) + 7 tRNA(Asn) + 28 tRNA(Asp) + 3 tRNA(Cys) + 12 tRNA(Gln) + 19 tRNA(Glu) + 14 tRNA(Gly) + 7 tRNA(His) + 16 tRNA(Ile) + 20 tRNA(Leu) + 27 tRNA(Lys) + 8 tRNA(Met) + 17 tRNA(Phe) + 15 tRNA(Pro) + 24 tRNA(Ser) + 14 tRNA(Thr) + 7 tRNA(Trp) + 14 tRNA(Tyr) + 17 tRNA(Val) + YER175C_peptide in the cytoplasm. r_YER175C_peptide_translation, no gene assigned.
- 1686 H2O + 843 ATP + 843 GTP + 40 Ala-tRNA(Ala) + 22 Arg-tRNA(Arg) + 10 Asn-tRNA(Asn) + 22 Asp-tRNA(Asp) + 7 Cys-tRNA(Cys) + 14 Gln-tRNA(Gln) + 26 Glu-tRNA(Glu) + 39 Gly-tRNA(Gly) + 8 His-tRNA(His) + 20 Ile-tRNA(Ile) + 33 Leu-tRNA(Leu) + 29 Lys-tRNA(Lys) + 18 Met-tRNA(Met) + 16 Phe-tRNA(Phe) + 18 Pro-tRNA(Pro) + 28 Ser-tRNA(Ser) + 24 Thr-tRNA(Thr) + 3 Trp-tRNA(Trp) + 21 Tyr-tRNA(Tyr) + 23 Val-tRNA(Val) → 1686 H+ + 1686 phosphate + 843 ADP + 843 GDP + 40 tRNA(Ala) + 22 tRNA(Arg) + 10 tRNA(Asn) + 22 tRNA(Asp) + 7 tRNA(Cys) + 14 tRNA(Gln) + 26 tRNA(Glu) + 39 tRNA(Gly) + 8 tRNA(His) + 20 tRNA(Ile) + 33 tRNA(Leu) + 29 tRNA(Lys) + 18 tRNA(Met) + 16 tRNA(Phe) + 18 tRNA(Pro) + 28 tRNA(Ser) + 24 tRNA(Thr) + 3 tRNA(Trp) + 21 tRNA(Tyr) + 23 tRNA(Val) + YER178W_peptide in the cytoplasm. r_YER178W_peptide_translation, no gene assigned.
- 850 H2O + 425 ATP + 425 GTP + 12 Ala-tRNA(Ala) + 12 Arg-tRNA(Arg) + 3 Asn-tRNA(Asn) + 14 Asp-tRNA(Asp) + 5 Cys-tRNA(Cys) + 11 Gln-tRNA(Gln) + 13 Glu-tRNA(Glu) + 13 Gly-tRNA(Gly) + 12 His-tRNA(His) + 16 Ile-tRNA(Ile) + 19 Leu-tRNA(Leu) + 13 Lys-tRNA(Lys) + 9 Met-tRNA(Met) + 8 Phe-tRNA(Phe) + 10 Pro-tRNA(Pro) + 14 Ser-tRNA(Ser) + 7 Thr-tRNA(Thr) + Trp-tRNA(Trp) + 7 Tyr-tRNA(Tyr) + 13 Val-tRNA(Val) → 850 H+ + 850 phosphate + 425 ADP + 425 GDP + 12 tRNA(Ala) + 12 tRNA(Arg) + 3 tRNA(Asn) + 14 tRNA(Asp) + 5 tRNA(Cys) + 11 tRNA(Gln) + 13 tRNA(Glu) + 13 tRNA(Gly) + 12 tRNA(His) + 16 tRNA(Ile) + 19 tRNA(Leu) + 13 tRNA(Lys) + 9 tRNA(Met) + 8 tRNA(Phe) + 10 tRNA(Pro) + 14 tRNA(Ser) + 7 tRNA(Thr) + tRNA(Trp) + 7 tRNA(Tyr) + 13 tRNA(Val) + YER183C_peptide in the cytoplasm. r_YER183C_peptide_translation, no gene assigned.
- 1774 H2O + 887 ATP + 887 GTP + 25 Ala-tRNA(Ala) + 25 Arg-tRNA(Arg) + 30 Asn-tRNA(Asn) + 23 Asp-tRNA(Asp) + 9 Cys-tRNA(Cys) + 13 Gln-tRNA(Gln) + 28 Glu-tRNA(Glu) + 16 Gly-tRNA(Gly) + 8 His-tRNA(His) + 28 Ile-tRNA(Ile) + 36 Leu-tRNA(Leu) + 44 Lys-tRNA(Lys) + 12 Met-tRNA(Met) + 22 Phe-tRNA(Phe) + 20 Pro-tRNA(Pro) + 28 Ser-tRNA(Ser) + 25 Thr-tRNA(Thr) + 4 Trp-tRNA(Trp) + 16 Tyr-tRNA(Tyr) + 31 Val-tRNA(Val) → 1774 H+ + 1774 phosphate + 887 ADP + 887 GDP + 25 tRNA(Ala) + 25 tRNA(Arg) + 30 tRNA(Asn) + 23 tRNA(Asp) + 9 tRNA(Cys) + 13 tRNA(Gln) + 28 tRNA(Glu) + 16 tRNA(Gly) + 8 tRNA(His) + 28 tRNA(Ile) + 36 tRNA(Leu) + 44 tRNA(Lys) + 12 tRNA(Met) + 22 tRNA(Phe) + 20 tRNA(Pro) + 28 tRNA(Ser) + 25 tRNA(Thr) + 4 tRNA(Trp) + 16 tRNA(Tyr) + 31 tRNA(Val) + YFL001W_peptide in the cytoplasm. r_YFL001W_peptide_translation, no gene assigned.
- 2190 H2O + 1095 ATP + 1095 GTP + 32 Ala-tRNA(Ala) + 25 Arg-tRNA(Arg) + 15 Asn-tRNA(Asn) + 14 Asp-tRNA(Asp) + 12 Cys-tRNA(Cys) + 15 Gln-tRNA(Gln) + 21 Glu-tRNA(Glu) + 53 Gly-tRNA(Gly) + 2 His-tRNA(His) + 50 Ile-tRNA(Ile) + 41 Leu-tRNA(Leu) + 23 Lys-tRNA(Lys) + 19 Met-tRNA(Met) + 41 Phe-tRNA(Phe) + 20 Pro-tRNA(Pro) + 45 Ser-tRNA(Ser) + 35 Thr-tRNA(Thr) + 13 Trp-tRNA(Trp) + 23 Tyr-tRNA(Tyr) + 48 Val-tRNA(Val) → 2190 H+ + 2190 phosphate + 1095 ADP + 1095 GDP + 32 tRNA(Ala) + 25 tRNA(Arg) + 15 tRNA(Asn) + 14 tRNA(Asp) + 12 tRNA(Cys) + 15 tRNA(Gln) + 21 tRNA(Glu) + 53 tRNA(Gly) + 2 tRNA(His) + 50 tRNA(Ile) + 41 tRNA(Leu) + 23 tRNA(Lys) + 19 tRNA(Met) + 41 tRNA(Phe) + 20 tRNA(Pro) + 45 tRNA(Ser) + 35 tRNA(Thr) + 13 tRNA(Trp) + 23 tRNA(Tyr) + 48 tRNA(Val) + YFL011W_peptide in the cytoplasm. r_YFL011W_peptide_translation, no gene assigned.
- 642 H2O + 321 ATP + 321 GTP + 5 Ala-tRNA(Ala) + 5 Arg-tRNA(Arg) + 8 Asn-tRNA(Asn) + 10 Asp-tRNA(Asp) + 4 Cys-tRNA(Cys) + 6 Gln-tRNA(Gln) + 14 Glu-tRNA(Glu) + 13 Gly-tRNA(Gly) + 2 His-tRNA(His) + 17 Ile-tRNA(Ile) + 12 Leu-tRNA(Leu) + 14 Lys-tRNA(Lys) + 6 Met-tRNA(Met) + 5 Phe-tRNA(Phe) + 3 Pro-tRNA(Pro) + 5 Ser-tRNA(Ser) + 11 Thr-tRNA(Thr) + 2 Trp-tRNA(Trp) + 7 Tyr-tRNA(Tyr) + 11 Val-tRNA(Val) → 642 H+ + 642 phosphate + 321 ADP + 321 GDP + 5 tRNA(Ala) + 5 tRNA(Arg) + 8 tRNA(Asn) + 10 tRNA(Asp) + 4 tRNA(Cys) + 6 tRNA(Gln) + 14 tRNA(Glu) + 13 tRNA(Gly) + 2 tRNA(His) + 17 tRNA(Ile) + 12 tRNA(Leu) + 14 tRNA(Lys) + 6 tRNA(Met) + 5 tRNA(Phe) + 3 tRNA(Pro) + 5 tRNA(Ser) + 11 tRNA(Thr) + 2 tRNA(Trp) + 7 tRNA(Tyr) + 11 tRNA(Val) + YFL017C_peptide in the cytoplasm. r_YFL017C_peptide_translation, no gene assigned.
- 2002 H2O + 1001 ATP + 1001 GTP + 45 Ala-tRNA(Ala) + 17 Arg-tRNA(Arg) + 25 Asn-tRNA(Asn) + 24 Asp-tRNA(Asp) + 5 Cys-tRNA(Cys) + 13 Gln-tRNA(Gln) + 38 Glu-tRNA(Glu) + 48 Gly-tRNA(Gly) + 14 His-tRNA(His) + 40 Ile-tRNA(Ile) + 37 Leu-tRNA(Leu) + 47 Lys-tRNA(Lys) + 10 Met-tRNA(Met) + 17 Phe-tRNA(Phe) + 15 Pro-tRNA(Pro) + 24 Ser-tRNA(Ser) + 27 Thr-tRNA(Thr) + Trp-tRNA(Trp) + 10 Tyr-tRNA(Tyr) + 43 Val-tRNA(Val) → 2002 H+ + 2002 phosphate + 1001 ADP + 1001 GDP + 45 tRNA(Ala) + 17 tRNA(Arg) + 25 tRNA(Asn) + 24 tRNA(Asp) + 5 tRNA(Cys) + 13 tRNA(Gln) + 38 tRNA(Glu) + 48 tRNA(Gly) + 14 tRNA(His) + 40 tRNA(Ile) + 37 tRNA(Leu) + 47 tRNA(Lys) + 10 tRNA(Met) + 17 tRNA(Phe) + 15 tRNA(Pro) + 24 tRNA(Ser) + 27 tRNA(Thr) + tRNA(Trp) + 10 tRNA(Tyr) + 43 tRNA(Val) + YFL018C_peptide in the cytoplasm. r_YFL018C_peptide_translation, no gene assigned.
- 2018 H2O + 1009 ATP + 1009 GTP + 27 Ala-tRNA(Ala) + 19 Arg-tRNA(Arg) + 26 Asn-tRNA(Asn) + 35 Asp-tRNA(Asp) + Cys-tRNA(Cys) + 25 Gln-tRNA(Gln) + 38 Glu-tRNA(Glu) + 28 Gly-tRNA(Gly) + 12 His-tRNA(His) + 27 Ile-tRNA(Ile) + 58 Leu-tRNA(Leu) + 41 Lys-tRNA(Lys) + 15 Met-tRNA(Met) + 26 Phe-tRNA(Phe) + 20 Pro-tRNA(Pro) + 31 Ser-tRNA(Ser) + 30 Thr-tRNA(Thr) + 6 Trp-tRNA(Trp) + 15 Tyr-tRNA(Tyr) + 24 Val-tRNA(Val) → 2018 H+ + 2018 phosphate + 1009 ADP + 1009 GDP + 27 tRNA(Ala) + 19 tRNA(Arg) + 26 tRNA(Asn) + 35 tRNA(Asp) + tRNA(Cys) + 25 tRNA(Gln) + 38 tRNA(Glu) + 28 tRNA(Gly) + 12 tRNA(His) + 27 tRNA(Ile) + 58 tRNA(Leu) + 41 tRNA(Lys) + 15 tRNA(Met) + 26 tRNA(Phe) + 20 tRNA(Pro) + 31 tRNA(Ser) + 30 tRNA(Thr) + 6 tRNA(Trp) + 15 tRNA(Tyr) + 24 tRNA(Val) + YFL022C_peptide in the cytoplasm. r_YFL022C_peptide_translation, no gene assigned.
- 1546 H2O + 773 ATP + 773 GTP + 33 Ala-tRNA(Ala) + 13 Arg-tRNA(Arg) + 14 Asn-tRNA(Asn) + 21 Asp-tRNA(Asp) + 6 Cys-tRNA(Cys) + 11 Gln-tRNA(Gln) + 15 Glu-tRNA(Glu) + 27 Gly-tRNA(Gly) + 10 His-tRNA(His) + 23 Ile-tRNA(Ile) + 37 Leu-tRNA(Leu) + 25 Lys-tRNA(Lys) + 8 Met-tRNA(Met) + 19 Phe-tRNA(Phe) + 18 Pro-tRNA(Pro) + 38 Ser-tRNA(Ser) + 20 Thr-tRNA(Thr) + 5 Trp-tRNA(Trp) + 10 Tyr-tRNA(Tyr) + 33 Val-tRNA(Val) → 1546 H+ + 1546 phosphate + 773 ADP + 773 GDP + 33 tRNA(Ala) + 13 tRNA(Arg) + 14 tRNA(Asn) + 21 tRNA(Asp) + 6 tRNA(Cys) + 11 tRNA(Gln) + 15 tRNA(Glu) + 27 tRNA(Gly) + 10 tRNA(His) + 23 tRNA(Ile) + 37 tRNA(Leu) + 25 tRNA(Lys) + 8 tRNA(Met) + 19 tRNA(Phe) + 18 tRNA(Pro) + 38 tRNA(Ser) + 20 tRNA(Thr) + 5 tRNA(Trp) + 10 tRNA(Tyr) + 33 tRNA(Val) + YFL030W_peptide in the cytoplasm. r_YFL030W_peptide_translation, no gene assigned.
- 1022 H2O + 511 ATP + 511 GTP + 11 Ala-tRNA(Ala) + 13 Arg-tRNA(Arg) + 11 Asn-tRNA(Asn) + 16 Asp-tRNA(Asp) + 3 Cys-tRNA(Cys) + 7 Gln-tRNA(Gln) + 25 Glu-tRNA(Glu) + 20 Gly-tRNA(Gly) + 4 His-tRNA(His) + 14 Ile-tRNA(Ile) + 25 Leu-tRNA(Leu) + 19 Lys-tRNA(Lys) + 4 Met-tRNA(Met) + 20 Phe-tRNA(Phe) + 8 Pro-tRNA(Pro) + 15 Ser-tRNA(Ser) + 14 Thr-tRNA(Thr) + 2 Trp-tRNA(Trp) + 9 Tyr-tRNA(Tyr) + 15 Val-tRNA(Val) → 1022 H+ + 1022 phosphate + 511 ADP + 511 GDP + 11 tRNA(Ala) + 13 tRNA(Arg) + 11 tRNA(Asn) + 16 tRNA(Asp) + 3 tRNA(Cys) + 7 tRNA(Gln) + 25 tRNA(Glu) + 20 tRNA(Gly) + 4 tRNA(His) + 14 tRNA(Ile) + 25 tRNA(Leu) + 19 tRNA(Lys) + 4 tRNA(Met) + 20 tRNA(Phe) + 8 tRNA(Pro) + 15 tRNA(Ser) + 14 tRNA(Thr) + 2 tRNA(Trp) + 9 tRNA(Tyr) + 15 tRNA(Val) + YFL045C_peptide in the cytoplasm. r_YFL045C_peptide_translation, no gene assigned.
- 2370 H2O + 1185 ATP + 1185 GTP + 73 Ala-tRNA(Ala) + 18 Arg-tRNA(Arg) + 18 Asn-tRNA(Asn) + 33 Asp-tRNA(Asp) + 2 Cys-tRNA(Cys) + 11 Gln-tRNA(Gln) + 38 Glu-tRNA(Glu) + 66 Gly-tRNA(Gly) + 12 His-tRNA(His) + 32 Ile-tRNA(Ile) + 55 Leu-tRNA(Leu) + 41 Lys-tRNA(Lys) + 13 Met-tRNA(Met) + 13 Phe-tRNA(Phe) + 25 Pro-tRNA(Pro) + 41 Ser-tRNA(Ser) + 32 Thr-tRNA(Thr) + 3 Trp-tRNA(Trp) + 22 Tyr-tRNA(Tyr) + 44 Val-tRNA(Val) → 2370 H+ + 2370 phosphate + 1185 ADP + 1185 GDP + 73 tRNA(Ala) + 18 tRNA(Arg) + 18 tRNA(Asn) + 33 tRNA(Asp) + 2 tRNA(Cys) + 11 tRNA(Gln) + 38 tRNA(Glu) + 66 tRNA(Gly) + 12 tRNA(His) + 32 tRNA(Ile) + 55 tRNA(Leu) + 41 tRNA(Lys) + 13 tRNA(Met) + 13 tRNA(Phe) + 25 tRNA(Pro) + 41 tRNA(Ser) + 32 tRNA(Thr) + 3 tRNA(Trp) + 22 tRNA(Tyr) + 44 tRNA(Val) + YFL053W_peptide in the cytoplasm. r_YFL053W_peptide_translation, no gene assigned.
- 2590 H2O + 1295 ATP + 1295 GTP + 48 Ala-tRNA(Ala) + 33 Arg-tRNA(Arg) + 38 Asn-tRNA(Asn) + 29 Asp-tRNA(Asp) + 4 Cys-tRNA(Cys) + 16 Gln-tRNA(Gln) + 36 Glu-tRNA(Glu) + 64 Gly-tRNA(Gly) + 11 His-tRNA(His) + 36 Ile-tRNA(Ile) + 46 Leu-tRNA(Leu) + 36 Lys-tRNA(Lys) + 17 Met-tRNA(Met) + 26 Phe-tRNA(Phe) + 35 Pro-tRNA(Pro) + 65 Ser-tRNA(Ser) + 41 Thr-tRNA(Thr) + 13 Trp-tRNA(Trp) + 20 Tyr-tRNA(Tyr) + 33 Val-tRNA(Val) → 2590 H+ + 2590 phosphate + 1295 ADP + 1295 GDP + 48 tRNA(Ala) + 33 tRNA(Arg) + 38 tRNA(Asn) + 29 tRNA(Asp) + 4 tRNA(Cys) + 16 tRNA(Gln) + 36 tRNA(Glu) + 64 tRNA(Gly) + 11 tRNA(His) + 36 tRNA(Ile) + 46 tRNA(Leu) + 36 tRNA(Lys) + 17 tRNA(Met) + 26 tRNA(Phe) + 35 tRNA(Pro) + 65 tRNA(Ser) + 41 tRNA(Thr) + 13 tRNA(Trp) + 20 tRNA(Tyr) + 33 tRNA(Val) + YFL054C_peptide in the cytoplasm. r_YFL054C_peptide_translation, no gene assigned.
- 2238 H2O + 1119 ATP + 1119 GTP + 56 Ala-tRNA(Ala) + 22 Arg-tRNA(Arg) + 22 Asn-tRNA(Asn) + 20 Asp-tRNA(Asp) + 5 Cys-tRNA(Cys) + 8 Gln-tRNA(Gln) + 21 Glu-tRNA(Glu) + 49 Gly-tRNA(Gly) + 9 His-tRNA(His) + 50 Ile-tRNA(Ile) + 59 Leu-tRNA(Leu) + 19 Lys-tRNA(Lys) + 7 Met-tRNA(Met) + 35 Phe-tRNA(Phe) + 24 Pro-tRNA(Pro) + 42 Ser-tRNA(Ser) + 25 Thr-tRNA(Thr) + 12 Trp-tRNA(Trp) + 27 Tyr-tRNA(Tyr) + 47 Val-tRNA(Val) → 2238 H+ + 2238 phosphate + 1119 ADP + 1119 GDP + 56 tRNA(Ala) + 22 tRNA(Arg) + 22 tRNA(Asn) + 20 tRNA(Asp) + 5 tRNA(Cys) + 8 tRNA(Gln) + 21 tRNA(Glu) + 49 tRNA(Gly) + 9 tRNA(His) + 50 tRNA(Ile) + 59 tRNA(Leu) + 19 tRNA(Lys) + 7 tRNA(Met) + 35 tRNA(Phe) + 24 tRNA(Pro) + 42 tRNA(Ser) + 25 tRNA(Thr) + 12 tRNA(Trp) + 27 tRNA(Tyr) + 47 tRNA(Val) + YFL055W_peptide in the cytoplasm. r_YFL055W_peptide_translation, no gene assigned.
- 1366 H2O + 683 ATP + 683 GTP + 24 Ala-tRNA(Ala) + 11 Arg-tRNA(Arg) + 10 Asn-tRNA(Asn) + 19 Asp-tRNA(Asp) + 10 Cys-tRNA(Cys) + 14 Gln-tRNA(Gln) + 23 Glu-tRNA(Glu) + 23 Gly-tRNA(Gly) + 5 His-tRNA(His) + 21 Ile-tRNA(Ile) + 33 Leu-tRNA(Leu) + 34 Lys-tRNA(Lys) + 10 Met-tRNA(Met) + 13 Phe-tRNA(Phe) + 18 Pro-tRNA(Pro) + 15 Ser-tRNA(Ser) + 17 Thr-tRNA(Thr) + 4 Trp-tRNA(Trp) + 20 Tyr-tRNA(Tyr) + 17 Val-tRNA(Val) → 1366 H+ + 1366 phosphate + 683 ADP + 683 GDP + 24 tRNA(Ala) + 11 tRNA(Arg) + 10 tRNA(Asn) + 19 tRNA(Asp) + 10 tRNA(Cys) + 14 tRNA(Gln) + 23 tRNA(Glu) + 23 tRNA(Gly) + 5 tRNA(His) + 21 tRNA(Ile) + 33 tRNA(Leu) + 34 tRNA(Lys) + 10 tRNA(Met) + 13 tRNA(Phe) + 18 tRNA(Pro) + 15 tRNA(Ser) + 17 tRNA(Thr) + 4 tRNA(Trp) + 20 tRNA(Tyr) + 17 tRNA(Val) + YFL058W_peptide in the cytoplasm. r_YFL058W_peptide_translation, no gene assigned.
- 1198 H2O + 599 ATP + 599 GTP + 34 Ala-tRNA(Ala) + 11 Arg-tRNA(Arg) + 7 Asn-tRNA(Asn) + 15 Asp-tRNA(Asp) + 5 Cys-tRNA(Cys) + 10 Gln-tRNA(Gln) + 26 Glu-tRNA(Glu) + 26 Gly-tRNA(Gly) + 6 His-tRNA(His) + 22 Ile-tRNA(Ile) + 23 Leu-tRNA(Leu) + 22 Lys-tRNA(Lys) + 13 Met-tRNA(Met) + 8 Phe-tRNA(Phe) + 11 Pro-tRNA(Pro) + 16 Ser-tRNA(Ser) + 14 Thr-tRNA(Thr) + 2 Trp-tRNA(Trp) + 3 Tyr-tRNA(Tyr) + 25 Val-tRNA(Val) → 1198 H+ + 1198 phosphate + 599 ADP + 599 GDP + 34 tRNA(Ala) + 11 tRNA(Arg) + 7 tRNA(Asn) + 15 tRNA(Asp) + 5 tRNA(Cys) + 10 tRNA(Gln) + 26 tRNA(Glu) + 26 tRNA(Gly) + 6 tRNA(His) + 22 tRNA(Ile) + 23 tRNA(Leu) + 22 tRNA(Lys) + 13 tRNA(Met) + 8 tRNA(Phe) + 11 tRNA(Pro) + 16 tRNA(Ser) + 14 tRNA(Thr) + 2 tRNA(Trp) + 3 tRNA(Tyr) + 25 tRNA(Val) + YFL059W_peptide in the cytoplasm. r_YFL059W_peptide_translation, no gene assigned.
- 894 H2O + 447 ATP + 447 GTP + 17 Ala-tRNA(Ala) + 9 Arg-tRNA(Arg) + 13 Asn-tRNA(Asn) + 12 Asp-tRNA(Asp) + 5 Cys-tRNA(Cys) + 10 Gln-tRNA(Gln) + 14 Glu-tRNA(Glu) + 11 Gly-tRNA(Gly) + 7 His-tRNA(His) + 16 Ile-tRNA(Ile) + 20 Leu-tRNA(Leu) + 17 Lys-tRNA(Lys) + 4 Met-tRNA(Met) + 13 Phe-tRNA(Phe) + 7 Pro-tRNA(Pro) + 11 Ser-tRNA(Ser) + 10 Thr-tRNA(Thr) + 2 Trp-tRNA(Trp) + 6 Tyr-tRNA(Tyr) + 19 Val-tRNA(Val) → 894 H+ + 894 phosphate + 447 ADP + 447 GDP + 17 tRNA(Ala) + 9 tRNA(Arg) + 13 tRNA(Asn) + 12 tRNA(Asp) + 5 tRNA(Cys) + 10 tRNA(Gln) + 14 tRNA(Glu) + 11 tRNA(Gly) + 7 tRNA(His) + 16 tRNA(Ile) + 20 tRNA(Leu) + 17 tRNA(Lys) + 4 tRNA(Met) + 13 tRNA(Phe) + 7 tRNA(Pro) + 11 tRNA(Ser) + 10 tRNA(Thr) + 2 tRNA(Trp) + 6 tRNA(Tyr) + 19 tRNA(Val) + YFL060C_peptide in the cytoplasm. r_YFL060C_peptide_translation, no gene assigned.
- 906 H2O + 453 ATP + 453 GTP + 18 Ala-tRNA(Ala) + 13 Arg-tRNA(Arg) + 12 Asn-tRNA(Asn) + 14 Asp-tRNA(Asp) + 3 Cys-tRNA(Cys) + 8 Gln-tRNA(Gln) + 11 Glu-tRNA(Glu) + 12 Gly-tRNA(Gly) + 6 His-tRNA(His) + 14 Ile-tRNA(Ile) + 19 Leu-tRNA(Leu) + 7 Lys-tRNA(Lys) + 4 Met-tRNA(Met) + 9 Phe-tRNA(Phe) + 11 Pro-tRNA(Pro) + 13 Ser-tRNA(Ser) + 20 Thr-tRNA(Thr) + 3 Trp-tRNA(Trp) + 9 Tyr-tRNA(Tyr) + 20 Val-tRNA(Val) → 906 H+ + 906 phosphate + 453 ADP + 453 GDP + 18 tRNA(Ala) + 13 tRNA(Arg) + 12 tRNA(Asn) + 14 tRNA(Asp) + 3 tRNA(Cys) + 8 tRNA(Gln) + 11 tRNA(Glu) + 12 tRNA(Gly) + 6 tRNA(His) + 14 tRNA(Ile) + 19 tRNA(Leu) + 7 tRNA(Lys) + 4 tRNA(Met) + 9 tRNA(Phe) + 11 tRNA(Pro) + 13 tRNA(Ser) + 20 tRNA(Thr) + 3 tRNA(Trp) + 9 tRNA(Tyr) + 20 tRNA(Val) + YFL061W_peptide in the cytoplasm. r_YFL061W_peptide_translation, no gene assigned.
- 2838 H2O + 1419 ATP + 1419 GTP + 47 Ala-tRNA(Ala) + 39 Arg-tRNA(Arg) + 43 Asn-tRNA(Asn) + 50 Asp-tRNA(Asp) + 7 Cys-tRNA(Cys) + 18 Gln-tRNA(Gln) + 48 Glu-tRNA(Glu) + 43 Gly-tRNA(Gly) + 21 His-tRNA(His) + 34 Ile-tRNA(Ile) + 72 Leu-tRNA(Leu) + 41 Lys-tRNA(Lys) + 14 Met-tRNA(Met) + 34 Phe-tRNA(Phe) + 29 Pro-tRNA(Pro) + 37 Ser-tRNA(Ser) + 38 Thr-tRNA(Thr) + 8 Trp-tRNA(Trp) + 31 Tyr-tRNA(Tyr) + 55 Val-tRNA(Val) → 2838 H+ + 2838 phosphate + 1419 ADP + 1419 GDP + 47 tRNA(Ala) + 39 tRNA(Arg) + 43 tRNA(Asn) + 50 tRNA(Asp) + 7 tRNA(Cys) + 18 tRNA(Gln) + 48 tRNA(Glu) + 43 tRNA(Gly) + 21 tRNA(His) + 34 tRNA(Ile) + 72 tRNA(Leu) + 41 tRNA(Lys) + 14 tRNA(Met) + 34 tRNA(Phe) + 29 tRNA(Pro) + 37 tRNA(Ser) + 38 tRNA(Thr) + 8 tRNA(Trp) + 31 tRNA(Tyr) + 55 tRNA(Val) + YFR015C_peptide in the cytoplasm. r_YFR015C_peptide_translation, no gene assigned.
- 9118 H2O + 4559 ATP + 4559 GTP + 93 Ala-tRNA(Ala) + 106 Arg-tRNA(Arg) + 184 Asn-tRNA(Asn) + 133 Asp-tRNA(Asp) + 26 Cys-tRNA(Cys) + 79 Gln-tRNA(Gln) + 130 Glu-tRNA(Glu) + 88 Gly-tRNA(Gly) + 60 His-tRNA(His) + 140 Ile-tRNA(Ile) + 190 Leu-tRNA(Leu) + 174 Lys-tRNA(Lys) + 43 Met-tRNA(Met) + 83 Phe-tRNA(Phe) + 106 Pro-tRNA(Pro) + 279 Ser-tRNA(Ser) + 165 Thr-tRNA(Thr) + 18 Trp-tRNA(Trp) + 79 Tyr-tRNA(Tyr) + 103 Val-tRNA(Val) → 9118 H+ + 9118 phosphate + 4559 ADP + 4559 GDP + 93 tRNA(Ala) + 106 tRNA(Arg) + 184 tRNA(Asn) + 133 tRNA(Asp) + 26 tRNA(Cys) + 79 tRNA(Gln) + 130 tRNA(Glu) + 88 tRNA(Gly) + 60 tRNA(His) + 140 tRNA(Ile) + 190 tRNA(Leu) + 174 tRNA(Lys) + 43 tRNA(Met) + 83 tRNA(Phe) + 106 tRNA(Pro) + 279 tRNA(Ser) + 165 tRNA(Thr) + 18 tRNA(Trp) + 79 tRNA(Tyr) + 103 tRNA(Val) + YFR019W_peptide in the cytoplasm. r_YFR019W_peptide_translation, no gene assigned.
- 1346 H2O + 673 ATP + 673 GTP + 13 Ala-tRNA(Ala) + 10 Arg-tRNA(Arg) + 21 Asn-tRNA(Asn) + 21 Asp-tRNA(Asp) + 8 Cys-tRNA(Cys) + 14 Gln-tRNA(Gln) + 24 Glu-tRNA(Glu) + 14 Gly-tRNA(Gly) + 16 His-tRNA(His) + 23 Ile-tRNA(Ile) + 30 Leu-tRNA(Leu) + 21 Lys-tRNA(Lys) + 8 Met-tRNA(Met) + 16 Phe-tRNA(Phe) + 15 Pro-tRNA(Pro) + 25 Ser-tRNA(Ser) + 11 Thr-tRNA(Thr) + 3 Trp-tRNA(Trp) + 16 Tyr-tRNA(Tyr) + 27 Val-tRNA(Val) → 1346 H+ + 1346 phosphate + 673 ADP + 673 GDP + 13 tRNA(Ala) + 10 tRNA(Arg) + 21 tRNA(Asn) + 21 tRNA(Asp) + 8 tRNA(Cys) + 14 tRNA(Gln) + 24 tRNA(Glu) + 14 tRNA(Gly) + 16 tRNA(His) + 23 tRNA(Ile) + 30 tRNA(Leu) + 21 tRNA(Lys) + 8 tRNA(Met) + 16 tRNA(Phe) + 15 tRNA(Pro) + 25 tRNA(Ser) + 11 tRNA(Thr) + 3 tRNA(Trp) + 16 tRNA(Tyr) + 27 tRNA(Val) + YFR025C_peptide in the cytoplasm. r_YFR025C_peptide_translation, no gene assigned.
- 4146 H2O + 2073 ATP + 2073 GTP + 81 Ala-tRNA(Ala) + 28 Arg-tRNA(Arg) + 52 Asn-tRNA(Asn) + 58 Asp-tRNA(Asp) + 2 Cys-tRNA(Cys) + 29 Gln-tRNA(Gln) + 77 Glu-tRNA(Glu) + 55 Gly-tRNA(Gly) + 15 His-tRNA(His) + 73 Ile-tRNA(Ile) + 102 Leu-tRNA(Leu) + 77 Lys-tRNA(Lys) + 6 Met-tRNA(Met) + 59 Phe-tRNA(Phe) + 50 Pro-tRNA(Pro) + 94 Ser-tRNA(Ser) + 49 Thr-tRNA(Thr) + 9 Trp-tRNA(Trp) + 38 Tyr-tRNA(Tyr) + 82 Val-tRNA(Val) → 4146 H+ + 4146 phosphate + 2073 ADP + 2073 GDP + 81 tRNA(Ala) + 28 tRNA(Arg) + 52 tRNA(Asn) + 58 tRNA(Asp) + 2 tRNA(Cys) + 29 tRNA(Gln) + 77 tRNA(Glu) + 55 tRNA(Gly) + 15 tRNA(His) + 73 tRNA(Ile) + 102 tRNA(Leu) + 77 tRNA(Lys) + 6 tRNA(Met) + 59 tRNA(Phe) + 50 tRNA(Pro) + 94 tRNA(Ser) + 49 tRNA(Thr) + 9 tRNA(Trp) + 38 tRNA(Tyr) + 82 tRNA(Val) + YFR030W_peptide in the cytoplasm. r_YFR030W_peptide_translation, no gene assigned.
- 594 H2O + 297 ATP + 297 GTP + 10 Ala-tRNA(Ala) + 3 Arg-tRNA(Arg) + 3 Asn-tRNA(Asn) + 22 Asp-tRNA(Asp) + 2 Cys-tRNA(Cys) + 8 Gln-tRNA(Gln) + 36 Glu-tRNA(Glu) + 6 Gly-tRNA(Gly) + 7 His-tRNA(His) + 2 Ile-tRNA(Ile) + 11 Leu-tRNA(Leu) + 9 Lys-tRNA(Lys) + 3 Met-tRNA(Met) + 4 Phe-tRNA(Phe) + 3 Pro-tRNA(Pro) + 5 Thr-tRNA(Thr) + Trp-tRNA(Trp) + 4 Tyr-tRNA(Tyr) + 9 Val-tRNA(Val) → 594 H+ + 594 phosphate + 297 ADP + 297 GDP + 10 tRNA(Ala) + 3 tRNA(Arg) + 3 tRNA(Asn) + 22 tRNA(Asp) + 2 tRNA(Cys) + 8 tRNA(Gln) + 36 tRNA(Glu) + 6 tRNA(Gly) + 7 tRNA(His) + 2 tRNA(Ile) + 11 tRNA(Leu) + 9 tRNA(Lys) + 3 tRNA(Met) + 4 tRNA(Phe) + 3 tRNA(Pro) + 5 tRNA(Thr) + tRNA(Trp) + 4 tRNA(Tyr) + 9 tRNA(Val) + YFR033C_peptide in the cytoplasm. r_YFR033C_peptide_translation, no gene assigned.
- 1930 H2O + 965 ATP + 965 GTP + 29 Ala-tRNA(Ala) + 11 Arg-tRNA(Arg) + 14 Asn-tRNA(Asn) + 35 Asp-tRNA(Asp) + 5 Cys-tRNA(Cys) + 16 Gln-tRNA(Gln) + 27 Glu-tRNA(Glu) + 38 Gly-tRNA(Gly) + 9 His-tRNA(His) + 30 Ile-tRNA(Ile) + 44 Leu-tRNA(Leu) + 40 Lys-tRNA(Lys) + 13 Met-tRNA(Met) + 23 Phe-tRNA(Phe) + 26 Pro-tRNA(Pro) + 44 Ser-tRNA(Ser) + 25 Thr-tRNA(Thr) + 5 Trp-tRNA(Trp) + 15 Tyr-tRNA(Tyr) + 33 Val-tRNA(Val) → 1930 H+ + 1930 phosphate + 965 ADP + 965 GDP + 29 tRNA(Ala) + 11 tRNA(Arg) + 14 tRNA(Asn) + 35 tRNA(Asp) + 5 tRNA(Cys) + 16 tRNA(Gln) + 27 tRNA(Glu) + 38 tRNA(Gly) + 9 tRNA(His) + 30 tRNA(Ile) + 44 tRNA(Leu) + 40 tRNA(Lys) + 13 tRNA(Met) + 23 tRNA(Phe) + 26 tRNA(Pro) + 44 tRNA(Ser) + 25 tRNA(Thr) + 5 tRNA(Trp) + 15 tRNA(Tyr) + 33 tRNA(Val) + YFR044C_peptide in the cytoplasm. r_YFR044C_peptide_translation, no gene assigned.
- 1186 H2O + 593 ATP + 593 GTP + 22 Ala-tRNA(Ala) + 9 Arg-tRNA(Arg) + 15 Asn-tRNA(Asn) + 18 Asp-tRNA(Asp) + 9 Cys-tRNA(Cys) + 7 Gln-tRNA(Gln) + 19 Glu-tRNA(Glu) + 25 Gly-tRNA(Gly) + 7 His-tRNA(His) + 17 Ile-tRNA(Ile) + 31 Leu-tRNA(Leu) + 21 Lys-tRNA(Lys) + 8 Met-tRNA(Met) + 10 Phe-tRNA(Phe) + 8 Pro-tRNA(Pro) + 23 Ser-tRNA(Ser) + 15 Thr-tRNA(Thr) + 5 Trp-tRNA(Trp) + 8 Tyr-tRNA(Tyr) + 19 Val-tRNA(Val) → 1186 H+ + 1186 phosphate + 593 ADP + 593 GDP + 22 tRNA(Ala) + 9 tRNA(Arg) + 15 tRNA(Asn) + 18 tRNA(Asp) + 9 tRNA(Cys) + 7 tRNA(Gln) + 19 tRNA(Glu) + 25 tRNA(Gly) + 7 tRNA(His) + 17 tRNA(Ile) + 31 tRNA(Leu) + 21 tRNA(Lys) + 8 tRNA(Met) + 10 tRNA(Phe) + 8 tRNA(Pro) + 23 tRNA(Ser) + 15 tRNA(Thr) + 5 tRNA(Trp) + 8 tRNA(Tyr) + 19 tRNA(Val) + YFR047C_peptide in the cytoplasm. r_YFR047C_peptide_translation, no gene assigned.
- 1946 H2O + 973 ATP + 973 GTP + 32 Ala-tRNA(Ala) + 18 Arg-tRNA(Arg) + 18 Asn-tRNA(Asn) + 36 Asp-tRNA(Asp) + 4 Cys-tRNA(Cys) + 15 Gln-tRNA(Gln) + 35 Glu-tRNA(Glu) + 42 Gly-tRNA(Gly) + 9 His-tRNA(His) + 33 Ile-tRNA(Ile) + 48 Leu-tRNA(Leu) + 39 Lys-tRNA(Lys) + 14 Met-tRNA(Met) + 17 Phe-tRNA(Phe) + 25 Pro-tRNA(Pro) + 24 Ser-tRNA(Ser) + 29 Thr-tRNA(Thr) + 4 Trp-tRNA(Trp) + 16 Tyr-tRNA(Tyr) + 28 Val-tRNA(Val) → 1946 H+ + 1946 phosphate + 973 ADP + 973 GDP + 32 tRNA(Ala) + 18 tRNA(Arg) + 18 tRNA(Asn) + 36 tRNA(Asp) + 4 tRNA(Cys) + 15 tRNA(Gln) + 35 tRNA(Glu) + 42 tRNA(Gly) + 9 tRNA(His) + 33 tRNA(Ile) + 48 tRNA(Leu) + 39 tRNA(Lys) + 14 tRNA(Met) + 17 tRNA(Phe) + 25 tRNA(Pro) + 24 tRNA(Ser) + 29 tRNA(Thr) + 4 tRNA(Trp) + 16 tRNA(Tyr) + 28 tRNA(Val) + YFR053C_peptide in the cytoplasm. r_YFR053C_peptide_translation, no gene assigned.
- 1366 H2O + 683 ATP + 683 GTP + 25 Ala-tRNA(Ala) + 13 Arg-tRNA(Arg) + 9 Asn-tRNA(Asn) + 21 Asp-tRNA(Asp) + 4 Cys-tRNA(Cys) + 6 Gln-tRNA(Gln) + 20 Glu-tRNA(Glu) + 36 Gly-tRNA(Gly) + 9 His-tRNA(His) + 18 Ile-tRNA(Ile) + 44 Leu-tRNA(Leu) + 21 Lys-tRNA(Lys) + 10 Met-tRNA(Met) + 11 Phe-tRNA(Phe) + 14 Pro-tRNA(Pro) + 24 Ser-tRNA(Ser) + 22 Thr-tRNA(Thr) + 6 Trp-tRNA(Trp) + 9 Tyr-tRNA(Tyr) + 19 Val-tRNA(Val) → 1366 H+ + 1366 phosphate + 683 ADP + 683 GDP + 25 tRNA(Ala) + 13 tRNA(Arg) + 9 tRNA(Asn) + 21 tRNA(Asp) + 4 tRNA(Cys) + 6 tRNA(Gln) + 20 tRNA(Glu) + 36 tRNA(Gly) + 9 tRNA(His) + 18 tRNA(Ile) + 44 tRNA(Leu) + 21 tRNA(Lys) + 10 tRNA(Met) + 11 tRNA(Phe) + 14 tRNA(Pro) + 24 tRNA(Ser) + 22 tRNA(Thr) + 6 tRNA(Trp) + 9 tRNA(Tyr) + 19 tRNA(Val) + YFR055W_peptide in the cytoplasm. r_YFR055W_peptide_translation, no gene assigned.
- 1402 H2O + 701 ATP + 701 GTP + 27 Ala-tRNA(Ala) + 11 Arg-tRNA(Arg) + 20 Asn-tRNA(Asn) + 28 Asp-tRNA(Asp) + 5 Cys-tRNA(Cys) + 10 Gln-tRNA(Gln) + 13 Glu-tRNA(Glu) + 26 Gly-tRNA(Gly) + 10 His-tRNA(His) + 26 Ile-tRNA(Ile) + 26 Leu-tRNA(Leu) + 26 Lys-tRNA(Lys) + 9 Met-tRNA(Met) + 16 Phe-tRNA(Phe) + 19 Pro-tRNA(Pro) + 15 Ser-tRNA(Ser) + 18 Thr-tRNA(Thr) + 6 Trp-tRNA(Trp) + 10 Tyr-tRNA(Tyr) + 29 Val-tRNA(Val) → 1402 H+ + 1402 phosphate + 701 ADP + 701 GDP + 27 tRNA(Ala) + 11 tRNA(Arg) + 20 tRNA(Asn) + 28 tRNA(Asp) + 5 tRNA(Cys) + 10 tRNA(Gln) + 13 tRNA(Glu) + 26 tRNA(Gly) + 10 tRNA(His) + 26 tRNA(Ile) + 26 tRNA(Leu) + 26 tRNA(Lys) + 9 tRNA(Met) + 16 tRNA(Phe) + 19 tRNA(Pro) + 15 tRNA(Ser) + 18 tRNA(Thr) + 6 tRNA(Trp) + 10 tRNA(Tyr) + 29 tRNA(Val) + YGL001C_peptide in the cytoplasm. r_YGL001C_peptide_translation, no gene assigned.
- 4698 H2O + 2349 ATP + 2349 GTP + 76 Ala-tRNA(Ala) + 54 Arg-tRNA(Arg) + 73 Asn-tRNA(Asn) + 73 Asp-tRNA(Asp) + 17 Cys-tRNA(Cys) + 43 Gln-tRNA(Gln) + 64 Glu-tRNA(Glu) + 66 Gly-tRNA(Gly) + 13 His-tRNA(His) + 80 Ile-tRNA(Ile) + 119 Leu-tRNA(Leu) + 83 Lys-tRNA(Lys) + 29 Met-tRNA(Met) + 61 Phe-tRNA(Phe) + 39 Pro-tRNA(Pro) + 102 Ser-tRNA(Ser) + 62 Thr-tRNA(Thr) + 11 Trp-tRNA(Trp) + 25 Tyr-tRNA(Tyr) + 84 Val-tRNA(Val) → 4698 H+ + 4698 phosphate + 2349 ADP + 2349 GDP + 76 tRNA(Ala) + 54 tRNA(Arg) + 73 tRNA(Asn) + 73 tRNA(Asp) + 17 tRNA(Cys) + 43 tRNA(Gln) + 64 tRNA(Glu) + 66 tRNA(Gly) + 13 tRNA(His) + 80 tRNA(Ile) + 119 tRNA(Leu) + 83 tRNA(Lys) + 29 tRNA(Met) + 61 tRNA(Phe) + 39 tRNA(Pro) + 102 tRNA(Ser) + 62 tRNA(Thr) + 11 tRNA(Trp) + 25 tRNA(Tyr) + 84 tRNA(Val) + YGL006W_peptide in the cytoplasm. r_YGL006W_peptide_translation, no gene assigned.
- 3678 H2O + 1839 ATP + 1839 GTP + 90 Ala-tRNA(Ala) + 33 Arg-tRNA(Arg) + 26 Asn-tRNA(Asn) + 59 Asp-tRNA(Asp) + 9 Cys-tRNA(Cys) + 27 Gln-tRNA(Gln) + 54 Glu-tRNA(Glu) + 76 Gly-tRNA(Gly) + 14 His-tRNA(His) + 64 Ile-tRNA(Ile) + 86 Leu-tRNA(Leu) + 48 Lys-tRNA(Lys) + 25 Met-tRNA(Met) + 38 Phe-tRNA(Phe) + 36 Pro-tRNA(Pro) + 59 Ser-tRNA(Ser) + 57 Thr-tRNA(Thr) + 15 Trp-tRNA(Trp) + 22 Tyr-tRNA(Tyr) + 81 Val-tRNA(Val) → 3678 H+ + 3678 phosphate + 1839 ADP + 1839 GDP + 90 tRNA(Ala) + 33 tRNA(Arg) + 26 tRNA(Asn) + 59 tRNA(Asp) + 9 tRNA(Cys) + 27 tRNA(Gln) + 54 tRNA(Glu) + 76 tRNA(Gly) + 14 tRNA(His) + 64 tRNA(Ile) + 86 tRNA(Leu) + 48 tRNA(Lys) + 25 tRNA(Met) + 38 tRNA(Phe) + 36 tRNA(Pro) + 59 tRNA(Ser) + 57 tRNA(Thr) + 15 tRNA(Trp) + 22 tRNA(Tyr) + 81 tRNA(Val) + YGL008C_peptide in the cytoplasm. r_YGL008C_peptide_translation, no gene assigned.
- 3122 H2O + 1561 ATP + 1561 GTP + 61 Ala-tRNA(Ala) + 33 Arg-tRNA(Arg) + 29 Asn-tRNA(Asn) + 55 Asp-tRNA(Asp) + 11 Cys-tRNA(Cys) + 26 Gln-tRNA(Gln) + 55 Glu-tRNA(Glu) + 63 Gly-tRNA(Gly) + 17 His-tRNA(His) + 55 Ile-tRNA(Ile) + 58 Leu-tRNA(Leu) + 60 Lys-tRNA(Lys) + 16 Met-tRNA(Met) + 33 Phe-tRNA(Phe) + 40 Pro-tRNA(Pro) + 47 Ser-tRNA(Ser) + 48 Thr-tRNA(Thr) + 8 Trp-tRNA(Trp) + 17 Tyr-tRNA(Tyr) + 48 Val-tRNA(Val) → 3122 H+ + 3122 phosphate + 1561 ADP + 1561 GDP + 61 tRNA(Ala) + 33 tRNA(Arg) + 29 tRNA(Asn) + 55 tRNA(Asp) + 11 tRNA(Cys) + 26 tRNA(Gln) + 55 tRNA(Glu) + 63 tRNA(Gly) + 17 tRNA(His) + 55 tRNA(Ile) + 58 tRNA(Leu) + 60 tRNA(Lys) + 16 tRNA(Met) + 33 tRNA(Phe) + 40 tRNA(Pro) + 47 tRNA(Ser) + 48 tRNA(Thr) + 8 tRNA(Trp) + 17 tRNA(Tyr) + 48 tRNA(Val) + YGL009C_peptide in the cytoplasm. r_YGL009C_peptide_translation, no gene assigned.
- 1898 H2O + 949 ATP + 949 GTP + 24 Ala-tRNA(Ala) + 12 Arg-tRNA(Arg) + 16 Asn-tRNA(Asn) + 15 Asp-tRNA(Asp) + 12 Cys-tRNA(Cys) + 15 Gln-tRNA(Gln) + 17 Glu-tRNA(Glu) + 30 Gly-tRNA(Gly) + 15 His-tRNA(His) + 28 Ile-tRNA(Ile) + 52 Leu-tRNA(Leu) + 30 Lys-tRNA(Lys) + 16 Met-tRNA(Met) + 39 Phe-tRNA(Phe) + 23 Pro-tRNA(Pro) + 16 Ser-tRNA(Ser) + 29 Thr-tRNA(Thr) + 20 Trp-tRNA(Trp) + 38 Tyr-tRNA(Tyr) + 27 Val-tRNA(Val) → 1898 H+ + 1898 phosphate + 949 ADP + 949 GDP + 24 tRNA(Ala) + 12 tRNA(Arg) + 16 tRNA(Asn) + 15 tRNA(Asp) + 12 tRNA(Cys) + 15 tRNA(Gln) + 17 tRNA(Glu) + 30 tRNA(Gly) + 15 tRNA(His) + 28 tRNA(Ile) + 52 tRNA(Leu) + 30 tRNA(Lys) + 16 tRNA(Met) + 39 tRNA(Phe) + 23 tRNA(Pro) + 16 tRNA(Ser) + 29 tRNA(Thr) + 20 tRNA(Trp) + 38 tRNA(Tyr) + 27 tRNA(Val) + YGL012W_peptide in the cytoplasm. r_YGL012W_peptide_translation, no gene assigned.
- 2018 H2O + 1009 ATP + 1009 GTP + 25 Ala-tRNA(Ala) + 21 Arg-tRNA(Arg) + 25 Asn-tRNA(Asn) + 25 Asp-tRNA(Asp) + 15 Cys-tRNA(Cys) + 12 Gln-tRNA(Gln) + 42 Glu-tRNA(Glu) + 33 Gly-tRNA(Gly) + 12 His-tRNA(His) + 32 Ile-tRNA(Ile) + 42 Leu-tRNA(Leu) + 38 Lys-tRNA(Lys) + 18 Met-tRNA(Met) + 22 Phe-tRNA(Phe) + 25 Pro-tRNA(Pro) + 29 Ser-tRNA(Ser) + 21 Thr-tRNA(Thr) + 7 Trp-tRNA(Trp) + 32 Tyr-tRNA(Tyr) + 28 Val-tRNA(Val) → 2018 H+ + 2018 phosphate + 1009 ADP + 1009 GDP + 25 tRNA(Ala) + 21 tRNA(Arg) + 25 tRNA(Asn) + 25 tRNA(Asp) + 15 tRNA(Cys) + 12 tRNA(Gln) + 42 tRNA(Glu) + 33 tRNA(Gly) + 12 tRNA(His) + 32 tRNA(Ile) + 42 tRNA(Leu) + 38 tRNA(Lys) + 18 tRNA(Met) + 22 tRNA(Phe) + 25 tRNA(Pro) + 29 tRNA(Ser) + 21 tRNA(Thr) + 7 tRNA(Trp) + 32 tRNA(Tyr) + 28 tRNA(Val) + YGL017W_peptide in the cytoplasm. r_YGL017W_peptide_translation, no gene assigned.